SRR9205756.asm1 (Gibbons-Lab/2021_microbiome_course_data): Glyoxylate and dicarboxylate metabolism
Organism: an organism or community that the file does not name
3 reactions and 5 genes.
The model file names no subsystems; reactions are grouped by the subsystem or pathway that their identifiers have in BiGG, VMH, KEGG or MetaCyc, so a group may be only a fragment of its pathway.

1. 2-dehydro-3-deoxy-phosphogluconate aldolase (DDPGA), EC 4.1.3.16, 4.1.3.42
   4 Hydroxy 2 oxoglutarate <=> Glyoxylate + Pyruvate  (cytosol)
   Genes: k141_108_40

2. Glyoxylate oxidase (GLXO1)
   Glyoxylate + H2O + NAD+ => 2 H+ + NADH + Oxalate  (cytosol)
   Genes: k141_61_72

3. (3R)-3-Hydroxybutanoyl-CoA hydro-lyase (HBCHLR), EC 4.2.1.55
   (R)-3-Hydroxybutyryl-CoA <=> Crotonoyl-CoA + H2O  (cytosol)
   Genes: k141_33_142 or k141_53_63 or k141_99_66

Genes: k141_108_40, k141_61_72, k141_33_142, k141_53_63, k141_99_66